triacylglycerol degradation in Ectocarpus
Subsystem of 16bestgem Ectocarpus sp6 SP, a genome-scale metabolic model of Ectocarpus. It holds 3 reactions and 43 genes.

1. GA 56
   a triacyl-sn-glycerol + H2O → a 1,2-diacyl-sn-glycerol + a fatty acid + H+  (cytosol)
   Genes: (Ecto_sp6_S_contig55_14100_1) or (Ecto_sp6_S_contig7_15926_1) or (Ecto_sp6_S_contig276_8316_1 and Ecto_sp6_S_contig8_16971_1) or (Ecto_sp6_S_contig3_9154_1) or (Ecto_sp6_S_contig7_15927_1) or (Ecto_sp6_S_contig65_15407_1) or (Ecto_sp6_S_contig96_18669_1) or (Ecto_sp6_S_contig99_18844_1) or (Ecto_sp6_S_contig40_11745_1) or (Ecto_sp6_S_contig120_2225_1) or (Ecto_sp6_S_contig7_15926_1 and Ecto_sp6_S_contig7_15927_1) or (Ecto_sp6_S_contig7_15925_1) or (Ecto_sp6_S_contig99_18844_1 and Ecto_sp6_S_contig8_16971_1 and Ecto_sp6_S_contig276_8316_1) or (Ecto_sp6_S_contig22_6880_1) or (Ecto_sp6_S_contig36_10559_1) or (Ecto_sp6_S_contig179_5141_1) or (Ecto_sp6_S_contig4_11516_1) or (Ecto_sp6_S_contig3_9058_1) or (Ecto_sp6_S_contig41_11885_1) or (Ecto_sp6_S_contig126_2462_1 and Ecto_sp6_S_contig179_5130_1 and Ecto_sp6_S_contig179_5128_1 and Ecto_sp6_S_contig126_2463_1 and Ecto_sp6_S_contig126_2470_1) or (Ecto_sp6_S_contig45_12457_1) or (Ecto_sp6_S_contig2_5751_1)

2. lipoprotein lipase
   a 1,2-diacyl-sn-glycerol + H2O → a 2-acylglycerol + a fatty acid + H+  (cytosol)
   Genes: (Ecto_sp6_S_contig276_8316_1 and Ecto_sp6_S_contig8_16971_1) or (Ecto_sp6_S_contig99_18844_1 and Ecto_sp6_S_contig8_16971_1 and Ecto_sp6_S_contig276_8316_1) or (Ecto_sp6_S_contig99_18844_1)

3. RXN-12437
   a 2-acylglycerol + H2O → glycerol + a fatty acid + H+  (cytosol)
   Genes: (Ecto_sp6_S_contig48_12847_1 and Ecto_sp6_S_contig384_11002_1) or (Ecto_sp6_S_contig98_18750_1) or (Ecto_sp6_S_contig276_8316_1 and Ecto_sp6_S_contig8_16971_1) or (Ecto_sp6_S_contig6_14680_1) or (Ecto_sp6_S_contig42_12035_1) or (Ecto_sp6_S_contig99_18844_1) or (Ecto_sp6_S_contig8_17020_1) or (Ecto_sp6_S_contig42_12036_1 and Ecto_sp6_S_contig42_12035_1) or (Ecto_sp6_S_contig3_8868_1) or (Ecto_sp6_S_contig46_12630_1) or (Ecto_sp6_S_contig99_18844_1 and Ecto_sp6_S_contig8_16971_1 and Ecto_sp6_S_contig276_8316_1) or (Ecto_sp6_S_contig42_12036_1) or (Ecto_sp6_S_contig8_17018_1) or (Ecto_sp6_S_contig12_2072_1) or (Ecto_sp6_S_contig27_8197_1) or (Ecto_sp6_S_contig34_10153_1) or (Ecto_sp6_S_contig70_16229_1) or (Ecto_sp6_S_contig29_8544_1) or (Ecto_sp6_S_contig154_4263_1) or (Ecto_sp6_S_contig97_18735_1) or (Ecto_sp6_S_contig24_7407_1)

Genes: Ecto_sp6_S_contig276_8316_1, Ecto_sp6_S_contig8_16971_1, Ecto_sp6_S_contig99_18844_1, Ecto_sp6_S_contig48_12847_1, Ecto_sp6_S_contig384_11002_1, Ecto_sp6_S_contig98_18750_1, Ecto_sp6_S_contig6_14680_1, Ecto_sp6_S_contig42_12035_1, Ecto_sp6_S_contig8_17020_1, Ecto_sp6_S_contig42_12036_1, Ecto_sp6_S_contig3_8868_1, Ecto_sp6_S_contig46_12630_1, Ecto_sp6_S_contig8_17018_1, Ecto_sp6_S_contig12_2072_1, Ecto_sp6_S_contig27_8197_1, Ecto_sp6_S_contig34_10153_1, Ecto_sp6_S_contig70_16229_1, Ecto_sp6_S_contig29_8544_1, Ecto_sp6_S_contig154_4263_1, Ecto_sp6_S_contig97_18735_1, Ecto_sp6_S_contig24_7407_1, Ecto_sp6_S_contig55_14100_1, Ecto_sp6_S_contig7_15926_1, Ecto_sp6_S_contig3_9154_1, Ecto_sp6_S_contig7_15927_1, Ecto_sp6_S_contig65_15407_1, Ecto_sp6_S_contig96_18669_1, Ecto_sp6_S_contig40_11745_1, Ecto_sp6_S_contig120_2225_1, Ecto_sp6_S_contig7_15925_1, Ecto_sp6_S_contig22_6880_1, Ecto_sp6_S_contig36_10559_1, Ecto_sp6_S_contig179_5141_1, Ecto_sp6_S_contig4_11516_1, Ecto_sp6_S_contig3_9058_1, Ecto_sp6_S_contig41_11885_1, Ecto_sp6_S_contig126_2462_1, Ecto_sp6_S_contig179_5130_1, Ecto_sp6_S_contig179_5128_1, Ecto_sp6_S_contig126_2463_1, Ecto_sp6_S_contig126_2470_1, Ecto_sp6_S_contig45_12457_1, Ecto_sp6_S_contig2_5751_1